A KEGG organism pathway
Organism: Serratia sp. UGAL515B_01 (Prokaryotes > Bacteria > Enterobacteria > Serratia)
Projected from a reference pathway through KEGG orthologs, so not all of it need apply to this organism.
Only part of this genome's gene assignments is listed here.

## Reactions
  Propenoyl-CoA <=> 3-Hydroxypropionyl-CoA. 3-Hydroxypropionyl-CoA <=> Propenoyl-CoA + H2O (R03045, EC 4.2.1.17). Catalysed by 3-hydroxyacyl-CoA dehydrogenase / enoyl-CoA hydratase / 3-hydroxybutyryl-CoA epimerase: fadJ (OK023_10475); 3-hydroxyacyl-CoA dehydrogenase / enoyl-CoA hydratase / 3-hydroxybutyryl-CoA epimerase / enoyl-CoA isomerase: fadB (OK023_19040).
  beta-Alanine => Pantothenate. ATP + (R)-Pantoate + beta-Alanine <=> AMP + Diphosphate + Pantothenate (R02473, EC 6.3.2.1). Catalysed by pantoate--beta-alanine ligase: panC (OK023_04175).
  L-Aspartate => beta-Alanine. L-Aspartate <=> beta-Alanine + CO2 (R00489, EC 4.1.1.11). Catalysed by aspartate 1-decarboxylase: panD (OK023_04170).

The pathway described above: beta-Alanine metabolism - Serratia sp. UGAL515B_01
KEGG pathway seru00410
Class: Metabolism > Metabolism of other amino acids
